lane121s003984_bin.1.p (franciscozorrilla/soil_auxo): Exchange and demand reactions
Organism: an organism or community that the file does not name
185 reactions.

Boundary reactions, cytosol, leaves the system: 2-Octaprenyl-6-hydroxyphenol; P-Cresol; S-Adenosyl-4-methylthio-2-oxobutanoate; Molybdate.
Boundary reactions, extracellular space, both ways: 2',3'-Cyclic AMP; 2',3'-Cyclic CMP; 2',3'-Cyclic GMP; 2',3'-Cyclic UMP; 2,5-diketo-D-gluconate; 2 Hydroxymethyl phenol; 3 AMP; 3 CMP; Guanosine 3 phosphate; 3-Methylbutanoic acid; 3 UMP; 4-Aminobutanal; 4-Hydroxy-benzyl alcohol; 4-Hydroxyphenylacetate; Trans 4 Hydroxy L proline; 5'-deoxyribose; L Arabinitol; Acetate; Acetaldehyde; N-Acetyl-D-glucosamine; R Acetoin; Adenosine; Beta-Alanine; L-Alanine; L-Arabinose; Arbutin; L-Arginine; L-Asparagine; Arsenite; Arsenate; Biotin; Butyrate (n-C4:0); Butanesulfonate; Benzoate; Calcium; Cellobiose; Choline; Chorismate; N,N'-diacetylchitobiose; Citrate; Chloride; CO2; Coenzyme A; Co2+; Copper; Cu+; Cytidine; Decanoate (n-C10:0); Deoxycytidine; Dodecanoate (n-C12:0); Dextrin; Dihydroxyacetone; Diacetyl; Deoxyribose; 1-deoxy-D-xylulose; Enterochelin; Ethanolamine; Ethanesulfonate; Ethanol; Fe2+; Iron (Fe3+); Fe(III)dicitrate; Ferrypyoverdine P putida KT2440 specific; Fe-enterobactin; Folate; Formate; D-Fructose; L-fuculose; Fumarate; Beta D-Galactose; D-Galactose; D-Galactonate; D-Galacturonate; D-Glucosamine; D-Glucose; D-Glucuronate; L-Glutamine; Beta-1,3/1,4-glucan (Barley, n=4, Glc beta1->3,4 Glc); Beta-1,3/1,4-glucan (Barley, n=6, Glc beta1->3,4 Glc); Glycine; Glycine betaine; Glycerol 2-phosphate; Glycerol 3-phosphate; Glycerol; Glycolate; Guanosine; Oxidized glutathione; Reduced glutathione; Guanine; Hydrogen; Hydrogen peroxide; H2O; Hydrogen sulfide; H+; Hexadecanoate (n-C16:0); Hexadecenoate (n-C16:1); Hydroquinone; Hexanoate (n-C6:0); Hypoxanthine; L-Isoleucine; Indole; Isethionic acid; Potassium; L-Lactate; Lactose; L-Leucine; Laminaribiose; L-Lysine; D-Malate; Maltose; Maltohexaose; Maltopentaose; Maltotriose; D-Mannose; Mannotetraose; Melibiose; Methanol; D-Methionine; L-Methionine; L methionine R oxide; L Methionine S oxide; Magnesium; Manganese; D-Mannitol; Molybdate; Methanesulfonate; Ammonium; NMN; Nitrite; Nitrate; Nitric oxide; O2; Oxaloacetate; Octadecanoate (n-C18:0); Octadecenoate (n-C18:1); Octanoate (n-C8:0); Orotate; Oxalate; Phenylacetic acid; L-Phenylalanine; Protoheme; Phosphate; Pimelate; Propionate (n-C3:0); Propanoyl phosphate; L-Proline; L-Prolinylglycine; Pentanoate; Putrescine; Pyridoxine.
Boundary reactions, extracellular space, both ways: Pyoverdine P putida specific; Pyruvate; Raffinose; D-Ribose; Riboflavin C17H20N4O6; N Ribosylnicotinamide; Sulfur; Salmochelin-S4; Salmochelin-S4-Fe-III; Salicin; D-Serine; Sulfite; Sulfate; Spermidine; Sucrose; Sulfoacetate; Thiamin; Thymidine; Trehalose; Thiosulfate; Tetradecanoate (n-C14:0); Tetradecenoate (n-C14:1); L-Tyrosine; UDP-N-acetyl-3-O-(1-carboxyvinyl)-D-glucosamine; Urea; Uridine; L-Valine; Xylotriose; D-Xylose; Xylobiose; Zinc.